One subsystem of KBase model GCF_000026325.1, a genome-scale metabolic model of Escherichia coli UMN026: 14 reactions and 18 genes.
The model file names no subsystems; reactions are grouped by the subsystem or pathway that their identifiers have in BiGG, VMH, KEGG or MetaCyc, so a group may be only a fragment of its pathway.

1. ATP:D-fructose-1-phosphate 6-phosphotransferase, EC 2.7.1.56
   ATP + D-fructose-1-phosphate ⇌ ADP + H+ + D-fructose-1,6-bisphosphate  (cytosol)
   Genes: ECUMN_2504

2. rxn02313, EC 1.1.1.-
   NADPH + H+ + L-Sorbose 1P ⇌ NADP + Sorbitol 6-phosphate  (cytosol)
   Genes: ECUMN_4548

3. D-sorbitol-6-phosphate:NAD 2-oxidoreductase, EC 1.1.1.140
   NAD + Sorbitol 6-phosphate ⇌ NADH + H+ + D-fructose-6-phosphate  (cytosol)
   Genes: ECUMN_4553 and ECUMN_3026

4. D-Fructose 1-phosphate D-glyceraldehyde-3-phosphate-lyase, EC 4.1.2.13
   D-fructose-1-phosphate ⇌ Glycerone-phosphate + D-Glyceraldehyde  (cytosol)
   Genes: ECUMN_3270

5. L-Fuculose-1-phosphate lactaldehyde-lyase, EC 4.1.2.17
   L-Fuculose1-phosphate ⇌ Glycerone-phosphate + L-Lactaldehyde  (cytosol)
   Genes: ECUMN_4891 and ECUMN_3129

6. L-Rhamnulose-1-phosphate lactaldehyde-lyase, EC 4.1.2.19
   L-Rhamnulose 1-phosphate ⇌ Glycerone-phosphate + L-Lactaldehyde  (cytosol)
   Genes: ECUMN_4430

7. GDP-L-fucose:NADP+ 4-oxidoreductase (3,5-epimerizing), EC 1.1.1.271
   NADP + GDP-L-fucose ⇌ NADPH + H+ + GDP-4-dehydro-D-rhamnose  (cytosol)
   Genes: ECUMN_2388

8. L-fucose aldose-ketose-isomerase, EC 5.3.1.25, 5.3.1.3
   L-Fucose ⇌ L-Fuculose  (cytosol)
   Genes: ECUMN_3131

9. ATP:L-fuculose 1-phosphotransferase, EC 2.7.1.51
   ATP + L-Fuculose ⇌ ADP + H+ + L-Fuculose1-phosphate  (cytosol)
   Genes: ECUMN_3132

10. L-Rhamnose ketol-isomerase, EC 5.3.1.14
   L-Rhamnose ⇌ L-Rhamnulose  (cytosol)
   Genes: ECUMN_4431

11. ATP:L-rhamnulose 1-phosphotransferase, EC 2.7.1.5
   ATP + L-Rhamnulose ⇌ ADP + H+ + L-Rhamnulose 1-phosphate  (cytosol)
   Genes: ECUMN_4432

12. D-Mannose 6-phosphate 1,6-phosphomutase, EC 5.4.2.8
   D-mannose-6-phosphate ⇌ D-Mannose1-phosphate  (cytosol)
   Genes: ECUMN_2384 and ECUMN_2374

13. GDP:D-mannose-1-phosphate guanylyltransferase, EC 2.7.7.22
   GDP + D-Mannose1-phosphate ⇌ Phosphate + GDP-mannose  (cytosol)
   Genes: ECUMN_2375 and ECUMN_2385

14. GDP-mannose 4,6-hydro-lyase (GDP-4-dehydro-6-deoxy-D-mannose-forming), EC 4.2.1.47
   GDP-mannose → H2O + GDP-4-dehydro-D-rhamnose  (cytosol)
   Genes: ECUMN_2389

Genes: ECUMN_2389, ECUMN_3132, ECUMN_2504, ECUMN_4891, ECUMN_3129, ECUMN_4432, ECUMN_4553, ECUMN_3026, ECUMN_4548, ECUMN_3270, ECUMN_2375, ECUMN_2385, ECUMN_2388, ECUMN_3131, ECUMN_4431, ECUMN_4430, ECUMN_2384, ECUMN_2374

Subsystem: Fructose and mannose metabolism